Phosphatidylcholine Biosynthesis PC(20:4(8Z,11Z,14Z,17Z)/20:3(5Z,8Z,11Z)) (SMP0150297)

Organism: Bos taurus
Category: Metabolite Pathway / Metabolic
Propagated by homology from SMP0014752

Reactions among these elements
1. Ethanolamine + Adenosine triphosphate => O-Phosphoethanolamine + Adenosine diphosphate + Hydrogen Ion; catalysed by Choline/ethanolamine kinase
2. Cytidine triphosphate + O-Phosphoethanolamine => Pyrophosphate + CDP-ethanolamine; catalysed by Ethanolamine-phosphate cytidylyltransferase (PCYT2)
3. CDP-ethanolamine + DG(20:4(8Z,11Z,14Z,17Z)/20:3(5Z,8Z,11Z)/0:0) => Cytidine monophosphate + PE(20:4(8Z,11Z,14Z,17Z)/20:3(5Z,8Z,11Z)); catalysed by Choline/ethanolaminephosphotransferase
4. S-Adenosylmethionine + PE(20:4(8Z,11Z,14Z,17Z)/20:3(5Z,8Z,11Z)) => S-Adenosylhomocysteine + PE-NMe(20:4(8Z,11Z,14Z,17Z)/20:3(5Z,8Z,11Z)); catalysed by Phosphatidylethanolamine N-methyltransferase
5. PE-NMe(20:4(8Z,11Z,14Z,17Z)/20:3(5Z,8Z,11Z)) + S-Adenosylmethionine => PE-NMe2(20:4(8Z,11Z,14Z,17Z)/20:3(5Z,8Z,11Z)) + S-Adenosylhomocysteine; catalysed by Phosphatidylethanolamine N-methyltransferase
6. S-Adenosylmethionine + PE-NMe2(20:4(8Z,11Z,14Z,17Z)/20:3(5Z,8Z,11Z)) => S-Adenosylhomocysteine + PC(20:4(8Z,11Z,14Z,17Z)/20:3(5Z,8Z,11Z)); catalysed by Phosphatidylethanolamine N-methyltransferase
7. Choline + Adenosine triphosphate => Phosphorylcholine + Adenosine diphosphate; catalysed by Choline/ethanolamine kinase
8. Phosphorylcholine + Cytidine triphosphate + Hydrogen Ion => CDP-Choline + Pyrophosphate; catalysed by Choline-phosphate cytidylyltransferase (PCYT2)
9. CDP-Choline + DG(20:4(8Z,11Z,14Z,17Z)/20:3(5Z,8Z,11Z)/0:0) => Cytidine monophosphate + Hydrogen Ion + PC(20:4(8Z,11Z,14Z,17Z)/20:3(5Z,8Z,11Z)); catalysed by Choline/ethanolaminephosphotransferase
10. Phosphorylcholine => CDP-Choline; catalysed by Choline-phosphate cytidylyltransferase A (PCYT2)
11. PS(20:4(8Z,11Z,14Z,17Z)/20:3(5Z,8Z,11Z)) => PE(20:4(8Z,11Z,14Z,17Z)/20:3(5Z,8Z,11Z)) + Carbon dioxide; catalysed by Phosphatidylserine decarboxylase

Proteins
Ethanolamine-phosphate cytidylyltransferase (PCYT2, Q5EA75); Phosphatidylethanolamine N-methyltransferase (PEMT, Q7YRH6); Choline-phosphate cytidylyltransferase; Choline/ethanolamine kinase; Choline/EthanolaminePhosphoTransferase

Genes in the diagram
CHKA, CHPT1

Metabolites
Adenosine diphosphate; Adenosine triphosphate; Carbon dioxide; CDP-Choline; CDP-ethanolamine; Choline; Cytidine monophosphate; Cytidine triphosphate; DG(20:4(8Z,11Z,14Z,17Z)/20:3(5Z,8Z,11Z)/0:0); Ethanolamine; Hydrogen Ion; O-Phosphoethanolamine; PC(20:4(8Z,11Z,14Z,17Z)/20:3(5Z,8Z,11Z)); PE(20:4(8Z,11Z,14Z,17Z)/20:3(5Z,8Z,11Z)); PE-NMe(20:4(8Z,11Z,14Z,17Z)/20:3(5Z,8Z,11Z)); PE-NMe2(20:4(8Z,11Z,14Z,17Z)/20:3(5Z,8Z,11Z)); Phosphorylcholine; PS(20:4(8Z,11Z,14Z,17Z)/20:3(5Z,8Z,11Z)); Pyrophosphate; S-Adenosylhomocysteine; S-Adenosylmethionine

Description
Phosphatidylcholines (PC) are a class of phospholipids that incorporate a phosphocholine headgroup into a diacylglycerol backbone. They are the most abundant phospholipid in eukaryotic cell membranes and has both structural and signalling roles. In eukaryotes, there exist two phosphatidylcholine biosynthesis pathways: the Kennedy pathway and the methylation pathway. The Kennedy pathway begins with the direct phosphorylation of free choline into phosphocholine followed by conversion into CDP-choline and subsequently phosphatidylcholine. It is the major synthesis route in animals. The methylation pathway involves the 3 successive methylations of phosphatidylethanolamine to form phosphatidylcholine. The first reaction of the Kennedy pathway involves the cytosol-localized enzyme choline/ethanolamine kinase catalyzing the conversion of choline into phosphocholine. Second, choline-phosphate cytidylyltransferase, localized to the endoplasmic reticulum membrane, catalyzes the conversion of phosphocholine to CDP-choline. Last, choline/ethanolaminephosphotransferase catalyzes phosphatidylcholine biosynthesis from CDP-choline. It requires either magnesium or manganese ions as cofactors. A parallel Kennedy pathway forms phosphatidylethanolamine from ethanolamine - the only difference being a different enzyme, ethanolamine-phosphate cytidylyltransferase, catalyzing the second step. Phosphatidylethanolamine is also synthesized from phosphatidylserine in the mitochondrial membrane by phosphatidylserine decarboxylase. Phosphatidylethanolamine funnels into the methylation pathway in which phosphatidylethanolamine N-methyltransferase (PEMT) then catalyzes three sequential N-methylation steps to convert phosphatidylethanolamine to phosphatidylcholine. PEMT uses S-adenosyl-L-methionine as a methyl donor.

References
PMID 16305752, PMID 19393038, PMID 6859873